A KEGG organism pathway
Organism: Mariniplasma anaerobium (Prokaryotes > Bacteria > Mycoplasmatota > Mariniplasma)
Projected from a reference pathway through KEGG orthologs, so not all of it need apply to this organism.

## Reactions
Hydrogen sulfide => L-Cysteine. O-Acetyl-L-serine + Hydrogen sulfide <=> L-Cysteine + Acetate (R00897, EC 2.5.1.47). Catalysed by cysteine synthase: MPAN_004260.

The pathway described above: Sulfur cycle - Mariniplasma anaerobium
KEGG pathway manr01320
Class: Pathway map

Sulfur is one of the six most common chemical elements CHNOPS that constitute living organisms. This map shows a biogeochemical cycle of sulfur compounds and how different microorganisms are responsible for chemical transformations under different environments including atmospheric, hydrospheric and lithospheric environments. Details of chemical reactions and responsible enzymes are shown in map00920 for Sulfur metabolism. Here chemical transformations are represented by KEGG modules, including sulfur reduction from elemental sulfur to hydrogen sulfide by sulfur-reducing bacteria and archaea, sulfide oxidation from hydrogen sulfide to elemental sulfur by sulfur-oxidizing phototrophs, sulfur oxidataion from thiosulfate to sulfate by sulfur-oxidizing chemotrophs, dissimilatory sulfate reduction by sulfate-reducing bacteria and archaea, and assimilatory sulfate reduction by both prokaryotes and eukaryotes excluding animals.

## Modules complete in this genome
Cysteine biosynthesis, serine => cysteine (M00021)
